One subsystem of bin10.mdl (vicru93/Community-scale-metabolic-modelling-in-AD), a genome-scale metabolic model of an organism or community that the file does not name: 10 reactions and 13 genes.
The model file names no subsystems; reactions are grouped by the subsystem or pathway that their identifiers have in BiGG, VMH, KEGG or MetaCyc, so a group may be only a fragment of its pathway.

1. Shikimate:NADP+ 3-oxidoreductase, EC 1.1.1.282, 1.1.1.25
   NADP + Shikimate <-> NADPH + H+ + 3-Dehydroshikimate  (cytosol)
   Genes: bin10.fa_assembly.RAST.CDS.1096 and bin10.fa_assembly.RAST.CDS.1096_mRNA

2. L-arogenate:2-oxoglutarate aminotransferase, EC 2.6.1.78, 2.6.1.57
   Oxaloacetate + Pretyrosine <-> L-Aspartate + Prephenate  (cytosol)
   Genes: bin10.fa_assembly.RAST.CDS.949

3. Prephenate:NAD+ oxidoreductase(decarboxylating), EC 1.3.1.12
   NAD + Prephenate -> NADH + CO2 + p-hydroxyphenylpyruvate  (cytosol)
   Genes: bin10.fa_assembly.RAST.CDS.969_mRNA and bin10.fa_assembly.RAST.CDS.969

4. prephenate hydro-lyase (decarboxylating; phenylpyruvate-forming), EC 4.2.1.51, 4.2.1.91
   H+ + Prephenate -> H2O + CO2 + Phenylpyruvate  (cytosol)

5. Phosphoenolpyruvate:3-phosphoshikimate 5-O-(1-carboxyvinyl)-transferase, EC 2.5.1.19
   Phosphoenolpyruvate + 3-phosphoshikimate <-> Phosphate + 5-O--1-Carboxyvinyl-3-phosphoshikimate  (cytosol)
   Genes: bin10.fa_assembly.RAST.CDS.969_mRNA and bin10.fa_assembly.RAST.CDS.969

6. 5-O-(1-Carboxyvinyl)-3-phosphoshikimate phosphate-lyase (chorismate-forming), EC 4.2.3.5
   5-O--1-Carboxyvinyl-3-phosphoshikimate -> Phosphate + Chorismate  (cytosol)
   Genes: bin10.fa_assembly.RAST.CDS.1097_mRNA and bin10.fa_assembly.RAST.CDS.1097

7. Chorismate pyruvatemutase, EC 5.4.99.5
   Chorismate -> Prephenate  (cytosol)

8. Phosphoenolpyruvate:D-erythrose-4-phosphate C-(1-carboxyvinyl)transferase (phosphate hydrolysing, 2-carboxy-2-oxoethyl-forming), EC 4.1.2.15, 2.5.1.54
   H2O + Phosphoenolpyruvate + D-Erythrose4-phosphate -> Phosphate + DAHP  (cytosol)
   Genes: bin10.fa_assembly.RAST.CDS.1094_mRNA and bin10.fa_assembly.RAST.CDS.1094

9. 2-Dehydro-3-deoxy-D-arabino-heptonate 7-phosphate phosphate-lyase (cyclyzing), EC 4.2.3.4
   DAHP -> Phosphate + 5-Dehydroquinate  (cytosol)
   Genes: bin10.fa_assembly.RAST.CDS.1098_mRNA and bin10.fa_assembly.RAST.CDS.1098

10. 3-Dehydroquinate hydro-lyase, EC 4.2.1.10
   5-Dehydroquinate -> H2O + 3-Dehydroshikimate  (cytosol)
   Genes: bin10.fa_assembly.RAST.CDS.1095 and bin10.fa_assembly.RAST.CDS.1095_mRNA

Genes: bin10.fa_assembly.RAST.CDS.969_mRNA, bin10.fa_assembly.RAST.CDS.969, bin10.fa_assembly.RAST.CDS.1098_mRNA, bin10.fa_assembly.RAST.CDS.1098, bin10.fa_assembly.RAST.CDS.1096, bin10.fa_assembly.RAST.CDS.1096_mRNA, bin10.fa_assembly.RAST.CDS.1097_mRNA, bin10.fa_assembly.RAST.CDS.1097, bin10.fa_assembly.RAST.CDS.949, bin10.fa_assembly.RAST.CDS.1095, bin10.fa_assembly.RAST.CDS.1095_mRNA, bin10.fa_assembly.RAST.CDS.1094_mRNA, bin10.fa_assembly.RAST.CDS.1094

Subsystem: Phenylalanine, tyrosine and tryptophan biosynthesis